Heme synthesis in Helicobacter pylori HP260Bi
Subsystem of AGORA2 Helicobacter pylori HP260Bi, a genome-scale metabolic model of Helicobacter pylori HP260Bi, version 2.01. It holds 8 reactions and 8 genes.
Reactions are grouped by the subsystem they have in other AGORA2 strains.

1. Ferrochelatase, Cytosol
   Fe2+ + Protoporphyrin => 2 H+ + Protoheme  (cytoplasm)
   Genes: HMPREF1452_RS09865
   MetaNetX MNXR70157

2. glutamate-1-semialdehyde aminotransferase, EC 5.4.3.8
   L-Glutamate 1-semialdehyde <=> 5-Amino-4-oxopentanoate  (cytoplasm)
   Genes: HMPREF1452_RS08005
   MetaNetX MNXR2422

3. Porphobilinogen Synthase, EC 4.2.1.24
   2 5-Amino-4-oxopentanoate => 2 H2O + H+ + Porphobilinogen  (cytoplasm)
   Genes: HMPREF1452_RS03965
   Rhea 24067; KEGG R00036; MetaNetX MNXR103095

4. Hydroxymethylbilane Synthase, EC 2.5.1.61, 4.3.1.8
   H2O + 4 Porphobilinogen => Hydroxymethylbilane + 4 Ammonium  (cytoplasm)
   Genes: HMPREF1452_RS07655
   Rhea 13188; KEGG R00084; MetaNetX MNXR100658

5. Uroporphyrinogen-Iii Synthase, EC 4.2.1.75
   Hydroxymethylbilane => H2O + Uroporphyrinogen III  (cytoplasm)
   Genes: HMPREF1452_RS03565 or WP_001953921.1
   KEGG R03165; MetaNetX MNXR105139

6. Uroporphyrinogen Decarboxylase (Uroporphyrinogen Iii), EC 4.1.1.37
   4 H+ + Uroporphyrinogen III => 4 CO2 + Coproporphyrinogen III  (cytoplasm)
   Genes: HMPREF1452_RS03350
   KEGG R03197; MetaNetX MNXR105140

7. Coproporphyrinogen Oxidase (O2 Required), EC 1.3.3.3
   Coproporphyrinogen III + 2 H+ + O2 => 2 CO2 + 2 H2O + Protoporphyrinogen IX  (cytoplasm)
   Genes: HMPREF1452_RS03555
   Rhea 18260; KEGG R03220; MetaNetX MNXR96880

8. uroporphyrinogen decarboxylase (uroporphyrinogen I), EC 4.1.1.37
   UroporphyrinogenI + 4 H+ => 4 CO2 + Coproporphyrinogen I  (cytoplasm)
   Genes: HMPREF1452_RS03350
   MetaNetX MNXR5289